EMBL GEMs Brevundimonas subvibrioides ATCC 15264: Glycine, serine, alanine, and threonine metabolism
Organism: Brevundimonas subvibrioides ATCC 15264
4 reactions and 4 genes.
The model file names no subsystems; reactions are grouped by the subsystem or pathway that their identifiers have in BiGG, VMH, KEGG or MetaCyc, so a group may be only a fragment of its pathway.

- L-2-Amino-3-oxobutanoate + CoA → Acetyl-CoA + Glycine in the cytosol. Glycine C acetyltransferase  irreversible (EC 2.3.1.37), encoded by WP_013270149.1.
- L-Homoserine + NAD+ ⇌ L-Aspartate 4-semialdehyde + H+ + NADH in the cytosol. HSDx (EC 1.1.1.3), encoded by WP_013268483.1.
- L-Allo-threonine → Acetaldehyde + Glycine in the cytosol. L-allo-Threonine Aldolase (EC 4.1.2.5), encoded by WP_013269664.1 or WP_083777592.1.
- L-Threonine → Acetaldehyde + Glycine in the cytosol. Threonine aldolase (EC 4.1.2.5), encoded by WP_013269664.1 or WP_083777592.1.

Genes: WP_013270149.1, WP_013268483.1, WP_013269664.1, WP_083777592.1